One subsystem of AGORA2 Pseudomonas aeruginosa 213BR, a genome-scale metabolic model of Pseudomonas aeruginosa 213BR, version 2.01: 51 reactions and 92 genes.
Reactions are grouped by the subsystem they have in other AGORA2 strains.

reaction | equation | compartment | EC | gene rule | PMID
trans-4-Hydroxy-L-proline 2-epimerase | trans-4-hydroxy-L-proline <-> cis-4-Hydroxy-D-proline | cytoplasm | 5.1.1.8 | IAK_RS0106820 | -
cis-4-Hydroxy-D-proline:oxygen oxidoreductase (deaminating) | cis-4-Hydroxy-D-proline + O2 -> 1-Pyrroline-4-hydroxy-2-carboxylate + Hydrogen peroxide + H+ | cytoplasm | 1.4.3.3 | IAK_RS0106815 or WP_003117443.1 | -
1-Pyrroline-4-hydroxy-2-carboxylate aminohydrolase (decyclizing) | 1-Pyrroline-4-hydroxy-2-carboxylate + H2O + H+ <-> 2,5-Dioxopentanoate + Ammonium | cytoplasm | 3.5.4.22 | IAK_RS0106745 or IAK_RS0122910 | -
5-deoxyadenosine nuclosidase | 5-Deoxyadenosine + H2O -> 5-deoxyribose + Adenine | cytoplasm | - | - | -
Trans-aconitate methyltransferase | trans-Aconitate + S-Adenosyl-L-methionine -> E-3-carboxy-2-pentenedioate 6-methyl ester + S-Adenosyl-L-homocysteine | cytoplasm | 2.1.1.144 | IAK_RS0114030 or WP_023081319.1 | -
S-Adenosyl-L-methionine:[myelin-basic-protein]-arginine N-omega methyltransferase | S-Adenosyl-L-methionine + [Myeline basic protein] L-arginine <-> S-Adenosyl-L-homocysteine + H+ + [Myeline basic protein] N(omega)-methyl-L-arginine | cytoplasm | - | WP_019726095.1 | -
acetylornithine transaminase | N(2)-acetyl-L-ornithine + 2-Oxoglutarate <-> 2-acetamido-5-oxopentanoate + L-glutamate | cytoplasm | 2.6.1.11 | 1051004.3.697_7.peg | -
glutamate 5-kinase | ATP + L-glutamate -> ADP + L-Glutamate 5-phosphate | cytoplasm | 2.7.2.11 | 1051004.3.5212.peg | -
Glutamate-5-semialdehyde dehydrogenase, reversible | L-Glutamate 5-phosphate + H+ + NADPH <-> L-Glutamate 5-semialdehyde + NADP+ + phosphate | cytoplasm | 1.2.1.41 | 1051004.3.4532.peg | -
L-Ornithine:2-oxo-acid aminotransferase | 2-Oxocarboxylate + Ornithine <-> L-Glutamate 5-semialdehyde + H+ + L-2-Amino acid | cytoplasm | - | WP_019726593.1 | -
L-ornithine:2-oxoglutarate aminotransferase | 2-Oxoglutarate + Ornithine <-> 3,4-Dihydro-2H-Pyrrole-2-carboxylate + L-glutamate + H2O + H+ | cytoplasm | - | WP_019726593.1 | -
ornithine transacetylase | N(2)-acetyl-L-ornithine + L-glutamate <-> N-acetyl-L-glutamate(2-) + Ornithine | cytoplasm | 2.3.1.35 | 1051004.3.5897_17.peg or 1051004.3.6088_17.peg | -
acetylglutamate kinase | N-acetyl-L-glutamate(2-) + ATP -> N-acetyl-L-gamma-glutamyl phosphate(3-) + ADP | cytoplasm | 2.7.2.8 | 1051004.3.4946_19_1.peg | -
L-Arginine:glycine amidinotransferase | 4-Aminobutanoate + L-arginine <-> 4-Guanidinobutanoate + Ornithine | cytoplasm | - | IAK_RS0116525 or WP_003090868.1 | -
4-Guanidinobutanoate amidinohydrolase | 4-Guanidinobutanoate + H2O <-> 4-Aminobutanoate + Urea | cytoplasm | - | IAK_RS0102240 or WP_003084657.1 | -
urease | H2O + 2 H+ + Urea -> CO2 + 2 Ammonium | cytoplasm | 3.5.1.5 | (IAK_RS0127765 and IAK_RS0127750 and IAK_RS0127760) or ((WP_019726951.1 or IAK_RS0127880) and IAK_RS0127745 and (WP_003095528.1 or IAK_RS0127885) and (WP_003095530.1 or IAK_RS0127890)) or IAK_RS0101495 | -
ornithine cyclodeaminase | Ornithine -> Ammonium + L-proline | cytoplasm | 4.3.1.12 | 1051004.3.4380.peg or 1051004.3.5577.peg | -
L-ProlineNADP+ 5-oxidoreductase | NADP+ + L-proline <-> 1-Pyrroline-5-carboxylate + 2 H+ + NADPH | cytoplasm | 1.5.1.2 | WP_003084546.1 or IAK_RS0102020 | -
L-ProlineNAD+ 5-Oxidoreductase | NAD+ + L-proline -> 1-Pyrroline-5-carboxylate + 2 H+ + NADH | cytoplasm | 1.5.1.2, 1.5.99.8 | WP_003084546.1 or IAK_RS0102020 | -
Proline Dehydrogenase | FAD + L-proline -> 1-Pyrroline-5-carboxylate + FADH2 + H+ | cytoplasm | 1.5.-.-, 1.5.99.8 | IAK_RS0104055 | -
proline racemase | L-proline <-> D-proline | cytoplasm | 5.1.1.4 | IAK_RS0106820 | -
ornithine transaminase | 2-Oxoglutarate + Ornithine -> L-Glutamate 5-semialdehyde + L-glutamate | cytoplasm | 2.6.1.13 | WP_019726593.1 | -
Adenosylmethionine Decarboxylase | S-Adenosyl-L-methionine + H+ -> S-Adenosylmethioninamine + CO2 | cytoplasm | 4.1.1.50 | IAK_RS0103360 or IAK_RS0127260 | -
allophanate hydrolase | Allophanate + H2O + 3 H+ -> 2 CO2 + 2 Ammonium | cytoplasm | 3.5.1.54 | WP_019726151.1 or WP_017148534.1 or WP_003094459.1 or WP_003103323.1 or WP_003163217.1 or ((IAK_RS0102530 or IAK_RS0125245 or IAK_RS0111200) and (IAK_RS0111205 or IAK_RS0125250 or IAK_RS0102525)) | -
amidase | 4-Guanidinobutanamide + H2O -> 4-Guanidinobutanoate + Ammonium | cytoplasm | 3.5.1.4 | IAK_RS0119495 or IAK_RS0121605 or IAK_RS0120590 | -
amidase | H2O + 2-Phenylacetamide -> Ammonium + phenylacetate | cytoplasm | 3.5.1.4 | IAK_RS0121605 or IAK_RS0119495 or IAK_RS0120590 | -
amidase | Acetamide + H2O -> Acetate + Ammonium | cytoplasm | 3.5.1.4 | IAK_RS0119495 or IAK_RS0121605 or IAK_RS0120590 | -
amidase | Acrylamide + H2O -> acrylate + Ammonium | cytoplasm | 3.5.1.4 | IAK_RS0119495 or IAK_RS0121605 or IAK_RS0120590 | -
Arginine deiminase | L-arginine + H2O -> L-citrulline + Ammonium | cytoplasm | 3.5.3.6 | WP_003096196.1 or IAK_RS0129355 or WP_003096196.1 or IAK_RS0129355 | -
arginine decarboxylase | L-arginine + H+ -> agmatinium(2+) + CO2 | cytoplasm | 4.1.1.19 | IAK_RS0127615 or WP_003095365.1 | -
Agmantine deiminase | agmatinium(2+) + H2O -> N-Carbamoylputrescine + Ammonium | cytoplasm | 3.5.3.12 | WP_003144947.1 or IAK_RS0101490 | -
agmatinase | agmatinium(2+) + H2O -> Putrescine + Urea | cytoplasm | 3.5.3.11 | WP_019725715.1 or WP_003109912.1 | -
Spermidine:putrescine 4-aminobutyltransferase | Putrescine + Spermidine <-> trimethylenediaminium + Homospermidine | cytoplasm | - | WP_031633305.1 or WP_003125609.1 | -
Putrescine:putrescine 4-aminobutyltransferase (ammonia-forming) | 2 Putrescine <-> Homospermidine + Ammonium | cytoplasm | - | WP_031633305.1 | -
Arginine racemase | L-arginine <-> D-arginine | cytoplasm | - | IAK_RS0109255 or IAK_RS0129445 or IAK_RS0117650 | -
Arginine succinyltransferase | L-arginine + Succinyl-CoA -> CoA + H+ + N2-Succinyl-L-arginine | cytoplasm | 2.3.1.109 | IAK_RS0104630 | -
Succinylarginine dihydrolase | 2 H2O + 2 H+ + N2-Succinyl-L-arginine -> CO2 + 2 Ammonium + N2-Succinyl-L-ornithine | cytoplasm | 2.6.1.69 | WP_019725858.1 or IAK_RS0104640 or WP_003096196.1 or IAK_RS0129355 | -
Succinylornithine transaminase | 2-Oxoglutarate + N2-Succinyl-L-ornithine -> L-glutamate + N2-Succinyl-L-glutamate 5-semialdehyde | cytoplasm | 2.6.1.81 | IAK_RS0104620 | -
Succinylglutamic semialdehyde dehydrogenase | H2O + NAD+ + N2-Succinyl-L-glutamate 5-semialdehyde -> 2 H+ + NADH + N2-Succinyl-L-glutamate | cytoplasm | 1.2.1.71 | IAK_RS0104635 | -
Succinylglutamate desuccinylase | H2O + N2-Succinyl-L-glutamate -> L-glutamate + Succinate | cytoplasm | 3.5.1.96 | IAK_RS0104650 or WP_003112605.1 or IAK_RS0104650 or WP_003112605.1 | -
Carbamate kinase | ATP + CO2 + Ammonium <-> ADP + Carbamoyl phosphate + 2 H+ | cytoplasm | 2.7.2.2 | IAK_RS0129365 or WP_003100033.1 | -
N-acetylornithine carbamoyltransferase | N(2)-acetyl-L-ornithine + Carbamoyl phosphate -> N-Acetyl-L-citrulline + phosphate | cytoplasm | 2.1.3.9 | IAK_RS0102795 or WP_019725750.1 | -
Creatinine iminohydrolase | creatinine + H2O + H+ <-> N-Methylhydantoin + Ammonium | cytoplasm | - | IAK_RS0122900 or IAK_RS0122865 or WP_003110510.1 | -
L-Erythro-4-Hydroxyglutamate:2-Oxoglutarate Aminotransferase | 2-Oxoglutarate + erythro-4-hydroxy-L-glutamate(1-) -> 4-hydroxy-2-oxoglutarate(2-) + L-glutamate | cytoplasm | 2.6.1.1 | IAK_RS0108830 or IAK_RS0130700 or IAK_RS0129930 or WP_003136388.1 or WP_003104588.1 or IAK_RS0104495 | -
2-dehydro-3-deoxy-phosphogluconate aldolase | 4-hydroxy-2-oxoglutarate(2-) <-> glyoxylate + Pyruvate | cytoplasm | 4.1.2.14 | ((IAK_RS0118525 or IAK_RS0118245) and (IAK_RS0118525 or IAK_RS0118245)) or IAK_RS0118525 or IAK_RS0118245 | -
gamma-glutamyl-gamma aminobutyric acid dehydrogenase | gamma-glutamyl-gamma-butyraldehyde + H2O + NADP+ <-> gamma-glutamyl-gamma aminobutyric acid + 2 H+ + NADPH | cytoplasm | 1.2.1.- | WP_003111187.1 or IAK_RS0118175 or IAK_RS0119200 | -
Gamma-glutamyl-gamma aminobutyric acid dehydrogenase, NAD | gamma-glutamyl-gamma-butyraldehyde + H2O + NAD+ <-> gamma-glutamyl-gamma aminobutyric acid + 2 H+ + NADH | cytoplasm | 1.2.1.- | WP_003111187.1 or IAK_RS0118175 or IAK_RS0119200 | -
methylthioadenosine nucleosidase | 5-Methylthioadenosine + H2O -> 5-Methylthio-D-ribose + Adenine | cytoplasm | 3.2.2.16 | - | -
5-Methylthioribose-1-Phosphate Isomerase | 5-Methylthio-5-deoxy-D-ribose 1-phosphate <-> 5-Methylthio-5-deoxy-D-ribulose 1-phosphate | cytoplasm | 5.3.1.23 | WP_003091449.1 or IAK_RS0118465 | -
5-Methylthio-5-Deoxy-D-Ribulose 1-Phosphate Dehydratase | 5-Methylthio-5-deoxy-D-ribulose 1-phosphate -> 2,3-diketo-5-methylthio-1-phosphopentane + H2O | cytoplasm | 4.2.1.109 | IAK_RS0108975 | -
Proline dehydrogenase (trans-4-Hydroxy-L-proline) | trans-4-hydroxy-L-proline + FAD <-> L-1-Pyrroline-3-hydroxy-5-carboxylate + FADH2 + H+ | cytoplasm | 1.5.99.8 | IAK_RS0104055 | -

Subsystem: Arginine and proline metabolism